modelPP_Glucoseoxidase (edkerk/pcSecYeastSpecies): Reactions with no subsystem (part 65 of 129)
Organism: Komagataella phaffii GS115
18094 reactions and 849 genes.

11417. PAS_chr1-4_0604 folding into c (PAS_chr1-4_0604_folding_c)
   PAS_chr1-4_0604_peptide => PAS_chr1-4_0604_folding  (cytoplasm)

11418. PAS_chr1-4_0604 Misfolding (PAS_chr1-4_0604_misfold_c)
   PAS_chr1-4_0604_folding => PAS_chr1-4_0604_misfolding  (cytoplasm)

11419. PAS_chr1-4_0604 Misfolding (PAS_chr1-4_0604_degradation_misfolding_c)
   PAS_chr1-4_0604_misfolding => PAS_chr1-4_0604_subunit  (cytoplasm)

11420. r_PAS_chr1-4_0604_subunit_degradation
   453 H2O + 453 ATP + PAS_chr1-4_0604_subunit => 453 H+ + 453 Phosphate + 14 L-Glutamine + 14 L-Glutamate + 453 ADP + 4 L-Methionine + 16 L-Serine + 36 L-Alanine + 22 L-Aspartate + 28 Glycine + 15 L-Asparagine + 11 L-Arginine + 5 L-Tryptophan + 17 L-Phenylalanine + 25 L-Lysine + 11 L-Tyrosine + 24 L-Threonine + L-Cysteine + 30 L-Leucine + 8 L-Histidine + 36 L-Valine + 16 L-Proline + 17 L-Isoleucine  (cytoplasm)

11421. PAS_chr1-4_0608 folding into c (PAS_chr1-4_0608_folding_c)
   PAS_chr1-4_0608_peptide => PAS_chr1-4_0608_folding  (cytoplasm)

11422. PAS_chr1-4_0608 Misfolding (PAS_chr1-4_0608_misfold_c)
   PAS_chr1-4_0608_folding => PAS_chr1-4_0608_misfolding  (cytoplasm)

11423. PAS_chr1-4_0608 Misfolding (PAS_chr1-4_0608_degradation_misfolding_c)
   PAS_chr1-4_0608_misfolding => PAS_chr1-4_0608_subunit  (cytoplasm)

11424. r_PAS_chr1-4_0608_subunit_degradation
   626 H2O + 626 ATP + PAS_chr1-4_0608_subunit => 626 H+ + 626 Phosphate + 16 L-Glutamine + 38 L-Glutamate + 626 ADP + 10 L-Methionine + 35 L-Serine + 35 L-Alanine + 27 L-Aspartate + 32 Glycine + 13 L-Asparagine + 16 L-Arginine + 6 L-Tryptophan + 34 L-Phenylalanine + 37 L-Lysine + 16 L-Tyrosine + 22 L-Threonine + 2 L-Cysteine + 49 L-Leucine + 8 L-Histidine + 24 L-Valine + 36 L-Proline + 27 L-Isoleucine  (cytoplasm)

11425. PAS_chr1-4_0617_Post_translation_PSTA_sec_RAC_complex
   PAS_chr1-4_0617_peptide => PAS_chr1-4_0617_translocate_1  (cytoplasm)

11426. PAS_chr1-4_0617_Post_translation_PSTA_sec_Ssa1_Ydj1_Snl1_complex
   H2O + ATP + PAS_chr1-4_0617_translocate_1 => H+ + Phosphate + ADP + PAS_chr1-4_0617_translocate_2  (cytoplasm)

11427. PAS_chr1-4_0617_Post_translation_PSTA_sec_SEC61SEC63C_complex
   PAS_chr1-4_0617_translocate_2 => PAS_chr1-4_0617_translocate_3  (cytoplasm)

11428. PAS_chr1-4_0619_Post_translation_PSTA_sec_RAC_complex
   PAS_chr1-4_0619_peptide => PAS_chr1-4_0619_translocate_1  (cytoplasm)

11429. PAS_chr1-4_0619_Post_translation_PSTA_sec_Ssa1_Ydj1_Snl1_complex
   H2O + ATP + PAS_chr1-4_0619_translocate_1 => H+ + Phosphate + ADP + PAS_chr1-4_0619_translocate_2  (cytoplasm)

11430. PAS_chr1-4_0619_Post_translation_PSTA_sec_SEC61SEC63C_complex
   PAS_chr1-4_0619_translocate_2 => PAS_chr1-4_0619_translocate_3  (cytoplasm)

11431. PAS_chr1-4_0644 folding into c (PAS_chr1-4_0644_folding_c)
   PAS_chr1-4_0644_peptide => PAS_chr1-4_0644_folding  (cytoplasm)

11432. PAS_chr1-4_0644 Misfolding (PAS_chr1-4_0644_misfold_c)
   PAS_chr1-4_0644_folding => PAS_chr1-4_0644_misfolding  (cytoplasm)

11433. PAS_chr1-4_0644 Misfolding (PAS_chr1-4_0644_degradation_misfolding_c)
   PAS_chr1-4_0644_misfolding => PAS_chr1-4_0644_subunit  (cytoplasm)

11434. r_PAS_chr1-4_0644_subunit_degradation
   891 H2O + 891 ATP + PAS_chr1-4_0644_subunit => 891 H+ + 891 Phosphate + 36 L-Glutamine + 41 L-Glutamate + 891 ADP + 11 L-Methionine + 52 L-Serine + 36 L-Alanine + 42 L-Aspartate + 35 Glycine + 44 L-Asparagine + 25 L-Arginine + 25 L-Phenylalanine + 58 L-Lysine + 17 L-Tyrosine + 40 L-Threonine + 5 L-Cysteine + 69 L-Leucine + 12 L-Histidine + 40 L-Valine + 34 L-Proline + 65 L-Isoleucine  (cytoplasm)

11435. sec_Vps1p_Chc1p_Clc1p_complex_formation
   PAS_chr1-4_0644_folding + PAS_chr1-4_0158_folding + PAS_chr1-4_0546_folding => sec_Vps1p_Chc1p_Clc1p_complex  (cytoplasm)

11436. PAS_chr1-4_0659 folding into c (PAS_chr1-4_0659_folding_c)
   PAS_chr1-4_0659_peptide => PAS_chr1-4_0659_folding  (cytoplasm)

11437. PAS_chr1-4_0659 Misfolding (PAS_chr1-4_0659_misfold_c)
   PAS_chr1-4_0659_folding => PAS_chr1-4_0659_misfolding  (cytoplasm)

11438. PAS_chr1-4_0659 Misfolding (PAS_chr1-4_0659_degradation_misfolding_c)
   PAS_chr1-4_0659_misfolding => PAS_chr1-4_0659_subunit  (cytoplasm)

11439. r_PAS_chr1-4_0659_subunit_degradation
   221 H2O + 221 ATP + PAS_chr1-4_0659_subunit => 221 H+ + 221 Phosphate + L-Glutamine + 8 L-Glutamate + 221 ADP + 2 L-Methionine + 10 L-Serine + 20 L-Alanine + 11 L-Aspartate + 14 Glycine + 4 L-Asparagine + 3 L-Arginine + 2 L-Tryptophan + 8 L-Phenylalanine + 12 L-Lysine + 5 L-Tyrosine + 12 L-Threonine + 2 L-Cysteine + 11 L-Leucine + L-Histidine + 22 L-Valine + 12 L-Proline + 11 L-Isoleucine  (cytoplasm)

11440. PAS_chr1-4_0669 folding into c (PAS_chr1-4_0669_folding_c)
   PAS_chr1-4_0669_peptide => PAS_chr1-4_0669_folding  (cytoplasm)

11441. PAS_chr1-4_0669 Misfolding (PAS_chr1-4_0669_misfold_c)
   PAS_chr1-4_0669_folding => PAS_chr1-4_0669_misfolding  (cytoplasm)

11442. PAS_chr1-4_0669 Misfolding (PAS_chr1-4_0669_degradation_misfolding_c)
   PAS_chr1-4_0669_misfolding => PAS_chr1-4_0669_subunit  (cytoplasm)

11443. r_PAS_chr1-4_0669_subunit_degradation
   245 H2O + 245 ATP + PAS_chr1-4_0669_subunit => 245 H+ + 245 Phosphate + 5 L-Glutamine + 11 L-Glutamate + 245 ADP + 5 L-Methionine + 16 L-Serine + 5 L-Alanine + 15 L-Aspartate + 10 Glycine + 6 L-Asparagine + 8 L-Arginine + L-Tryptophan + 6 L-Phenylalanine + 16 L-Lysine + 8 L-Tyrosine + 12 L-Threonine + 4 L-Cysteine + 17 L-Leucine + 7 L-Histidine + 8 L-Valine + 10 L-Proline + 20 L-Isoleucine  (cytoplasm)

11444. PAS_chr1-4_0673_Post_translation_PSTA_sec_RAC_complex
   PAS_chr1-4_0673_peptide => PAS_chr1-4_0673_translocate_1  (cytoplasm)

11445. PAS_chr1-4_0673_Post_translation_PSTA_sec_Ssa1_Ydj1_Snl1_complex
   H2O + ATP + PAS_chr1-4_0673_translocate_1 => H+ + Phosphate + ADP + PAS_chr1-4_0673_translocate_2  (cytoplasm)

11446. PAS_chr1-4_0673_Post_translation_PSTA_sec_SEC61SEC63C_complex
   PAS_chr1-4_0673_translocate_2 => PAS_chr1-4_0673_translocate_3  (cytoplasm)

11447. PAS_chr1-4_0685_Post_translation_PSTA_sec_RAC_complex
   PAS_chr1-4_0685_peptide => PAS_chr1-4_0685_translocate_1  (cytoplasm)

11448. PAS_chr1-4_0685_Post_translation_PSTA_sec_Ssa1_Ydj1_Snl1_complex
   H2O + ATP + PAS_chr1-4_0685_translocate_1 => H+ + Phosphate + ADP + PAS_chr1-4_0685_translocate_2  (cytoplasm)

11449. PAS_chr1-4_0685_Post_translation_PSTA_sec_SEC61SEC63C_complex
   PAS_chr1-4_0685_translocate_2 => PAS_chr1-4_0685_translocate_3  (cytoplasm)

11450. PAS_chr1-4_0696_Post_translation_PSTA_sec_RAC_complex
   PAS_chr1-4_0696_peptide => PAS_chr1-4_0696_translocate_1  (cytoplasm)

11451. PAS_chr1-4_0696_Post_translation_PSTA_sec_Ssa1_Ydj1_Snl1_complex
   H2O + ATP + PAS_chr1-4_0696_translocate_1 => H+ + Phosphate + ADP + PAS_chr1-4_0696_translocate_2  (cytoplasm)

11452. PAS_chr1-4_0696_Post_translation_PSTA_sec_SEC61SEC63C_complex
   PAS_chr1-4_0696_translocate_2 => PAS_chr1-4_0696_translocate_3  (cytoplasm)

11453. PAS_chr1-4_0697 folding into c (PAS_chr1-4_0697_folding_c)
   PAS_chr1-4_0697_peptide => PAS_chr1-4_0697_folding  (cytoplasm)

11454. PAS_chr1-4_0697 Misfolding (PAS_chr1-4_0697_misfold_c)
   PAS_chr1-4_0697_folding => PAS_chr1-4_0697_misfolding  (cytoplasm)

11455. PAS_chr1-4_0697 Misfolding (PAS_chr1-4_0697_degradation_misfolding_c)
   PAS_chr1-4_0697_misfolding => PAS_chr1-4_0697_subunit  (cytoplasm)

11456. r_PAS_chr1-4_0697_subunit_degradation
   265 H2O + 265 ATP + PAS_chr1-4_0697_subunit => 265 H+ + 265 Phosphate + 8 L-Glutamine + 13 L-Glutamate + 265 ADP + 4 L-Methionine + 14 L-Serine + 8 L-Alanine + 11 L-Aspartate + 16 Glycine + 16 L-Asparagine + 10 L-Arginine + 3 L-Tryptophan + 7 L-Phenylalanine + 13 L-Lysine + 4 L-Tyrosine + 10 L-Threonine + L-Cysteine + 24 L-Leucine + 2 L-Histidine + 16 L-Valine + 7 L-Proline + 18 L-Isoleucine  (cytoplasm)

11457. PAS_chr2-1_0011 folding into c (PAS_chr2-1_0011_folding_c)
   PAS_chr2-1_0011_peptide => PAS_chr2-1_0011_folding  (cytoplasm)

11458. PAS_chr2-1_0011 Misfolding (PAS_chr2-1_0011_misfold_c)
   PAS_chr2-1_0011_folding => PAS_chr2-1_0011_misfolding  (cytoplasm)

11459. PAS_chr2-1_0011 Misfolding (PAS_chr2-1_0011_degradation_misfolding_c)
   PAS_chr2-1_0011_misfolding => PAS_chr2-1_0011_subunit  (cytoplasm)

11460. r_PAS_chr2-1_0011_subunit_degradation
   865 H2O + 865 ATP + PAS_chr2-1_0011_subunit => 865 H+ + 865 Phosphate + 22 L-Glutamine + 47 L-Glutamate + 865 ADP + 8 L-Methionine + 62 L-Serine + 29 L-Alanine + 45 L-Aspartate + 44 Glycine + 30 L-Asparagine + 26 L-Arginine + 5 L-Tryptophan + 28 L-Phenylalanine + 56 L-Lysine + 17 L-Tyrosine + 33 L-Threonine + 8 L-Cysteine + 80 L-Leucine + 18 L-Histidine + 37 L-Valine + 23 L-Proline + 49 L-Isoleucine  (cytoplasm)

11461. PAS_chr2-1_0014 folding into c (PAS_chr2-1_0014_folding_c)
   PAS_chr2-1_0014_peptide => PAS_chr2-1_0014_folding  (cytoplasm)

11462. PAS_chr2-1_0014 Misfolding (PAS_chr2-1_0014_misfold_c)
   PAS_chr2-1_0014_folding => PAS_chr2-1_0014_misfolding  (cytoplasm)

11463. PAS_chr2-1_0014 Misfolding (PAS_chr2-1_0014_degradation_misfolding_c)
   PAS_chr2-1_0014_misfolding => PAS_chr2-1_0014_subunit  (cytoplasm)

11464. r_PAS_chr2-1_0014_subunit_degradation
   542 H2O + 542 ATP + PAS_chr2-1_0014_subunit => 542 H+ + 542 Phosphate + 16 L-Glutamine + 31 L-Glutamate + 542 ADP + 2 L-Methionine + 29 L-Serine + 28 L-Alanine + 30 L-Aspartate + 31 Glycine + 12 L-Asparagine + 24 L-Arginine + 7 L-Tryptophan + 28 L-Phenylalanine + 30 L-Lysine + 9 L-Tyrosine + 18 L-Threonine + L-Cysteine + 34 L-Leucine + 13 L-Histidine + 23 L-Valine + 29 L-Proline + 23 L-Isoleucine  (cytoplasm)

11465. PAS_chr2-1_0016 folding into c (PAS_chr2-1_0016_folding_c)
   PAS_chr2-1_0016_peptide => PAS_chr2-1_0016_folding  (cytoplasm)

11466. PAS_chr2-1_0016 Misfolding (PAS_chr2-1_0016_misfold_c)
   PAS_chr2-1_0016_folding => PAS_chr2-1_0016_misfolding  (cytoplasm)

11467. PAS_chr2-1_0016 Misfolding (PAS_chr2-1_0016_degradation_misfolding_c)
   PAS_chr2-1_0016_misfolding => PAS_chr2-1_0016_subunit  (cytoplasm)

11468. r_PAS_chr2-1_0016_subunit_degradation
   296 H2O + 296 ATP + PAS_chr2-1_0016_subunit => 296 H+ + 296 Phosphate + 6 L-Glutamine + 14 L-Glutamate + 296 ADP + 3 L-Methionine + 16 L-Serine + 16 L-Alanine + 14 L-Aspartate + 19 Glycine + 13 L-Asparagine + 3 L-Arginine + 5 L-Tryptophan + 11 L-Phenylalanine + 16 L-Lysine + 6 L-Tyrosine + 13 L-Threonine + 3 L-Cysteine + 21 L-Leucine + 6 L-Histidine + 18 L-Valine + 14 L-Proline + 12 L-Isoleucine  (cytoplasm)

11469. PAS_chr2-1_0037 folding into c (PAS_chr2-1_0037_folding_c)
   PAS_chr2-1_0037_peptide => PAS_chr2-1_0037_folding  (cytoplasm)

11470. PAS_chr2-1_0037 Misfolding (PAS_chr2-1_0037_misfold_c)
   PAS_chr2-1_0037_folding => PAS_chr2-1_0037_misfolding  (cytoplasm)

11471. PAS_chr2-1_0037 Misfolding (PAS_chr2-1_0037_degradation_misfolding_c)
   PAS_chr2-1_0037_misfolding => PAS_chr2-1_0037_subunit  (cytoplasm)

11472. r_PAS_chr2-1_0037_subunit_degradation
   397 H2O + 397 ATP + PAS_chr2-1_0037_subunit => 397 H+ + 397 Phosphate + 12 L-Glutamine + 25 L-Glutamate + 397 ADP + 7 L-Methionine + 11 L-Serine + 19 L-Alanine + 14 L-Aspartate + 36 Glycine + 8 L-Asparagine + 14 L-Arginine + 5 L-Tryptophan + 13 L-Phenylalanine + 22 L-Lysine + 12 L-Tyrosine + 21 L-Threonine + 4 L-Cysteine + 28 L-Leucine + 3 L-Histidine + 24 L-Valine + 13 L-Proline + 16 L-Isoleucine  (cytoplasm)

11473. PAS_chr2-1_0047 folding into c (PAS_chr2-1_0047_folding_c)
   PAS_chr2-1_0047_peptide => PAS_chr2-1_0047_folding  (cytoplasm)

11474. PAS_chr2-1_0047 Misfolding (PAS_chr2-1_0047_misfold_c)
   PAS_chr2-1_0047_folding => PAS_chr2-1_0047_misfolding  (cytoplasm)

11475. PAS_chr2-1_0047 Misfolding (PAS_chr2-1_0047_degradation_misfolding_c)
   PAS_chr2-1_0047_misfolding => PAS_chr2-1_0047_subunit  (cytoplasm)

11476. r_PAS_chr2-1_0047_subunit_degradation
   195 H2O + 195 ATP + PAS_chr2-1_0047_subunit => 195 H+ + 195 Phosphate + 3 L-Glutamine + 16 L-Glutamate + 195 ADP + 6 L-Methionine + 10 L-Serine + 11 L-Alanine + 7 L-Aspartate + 17 Glycine + 6 L-Asparagine + 5 L-Arginine + L-Tryptophan + 4 L-Phenylalanine + 12 L-Lysine + 4 L-Tyrosine + 7 L-Threonine + 5 L-Cysteine + 13 L-Leucine + 3 L-Histidine + 9 L-Valine + 4 L-Proline + 8 L-Isoleucine  (cytoplasm)

11477. PAS_chr2-1_0049_Post_translation_PSTA_sec_RAC_complex
   PAS_chr2-1_0049_peptide => PAS_chr2-1_0049_translocate_1  (cytoplasm)

11478. PAS_chr2-1_0049_Post_translation_PSTA_sec_Ssa1_Ydj1_Snl1_complex
   H2O + ATP + PAS_chr2-1_0049_translocate_1 => H+ + Phosphate + ADP + PAS_chr2-1_0049_translocate_2  (cytoplasm)

11479. PAS_chr2-1_0049_Post_translation_PSTA_sec_SEC61SEC63C_complex
   PAS_chr2-1_0049_translocate_2 => PAS_chr2-1_0049_translocate_3  (cytoplasm)

11480. PAS_chr2-1_0055_Post_translation_PSTA_sec_RAC_complex
   PAS_chr2-1_0055_peptide => PAS_chr2-1_0055_translocate_1  (cytoplasm)

11481. PAS_chr2-1_0055_Post_translation_PSTA_sec_Ssa1_Ydj1_Snl1_complex
   H2O + ATP + PAS_chr2-1_0055_translocate_1 => H+ + Phosphate + ADP + PAS_chr2-1_0055_translocate_2  (cytoplasm)

11482. PAS_chr2-1_0055_Post_translation_PSTA_sec_SEC61SEC63C_complex
   PAS_chr2-1_0055_translocate_2 => PAS_chr2-1_0055_translocate_3  (cytoplasm)

11483. PAS_chr2-1_0055_OG_EROG_Pmt2p_Pmt5p_Pmt1p_Pmt6p_Pmt4p_complex ER O-glycosylation (PAS_chr2-1_0055_OG_EROG_sec_Pmt2p_Pmt5p_Pmt1p_Pmt6p_Pmt4p_complex)
   Dolichyl phosphate D-mannose + PAS_chr2-1_0055 => Dolichyl phosphate + PAS_chr2-1_0055_OG_M1  (endoplasmic reticulum)

11484. PAS chr2-1 0055 OG M1 ERAD misfold sec Kar2p complex (PAS_chr2-1_0055_misfold_ERAD_sec_Kar2p_complex)
   18 ATP + 18 H2O + PAS_chr2-1_0055_OG_M1 => 18 ADP + 18 Phosphate + 18 H+ + PAS_chr2-1_0055_OG_M1_misf  (endoplasmic reticulum)

11485. PAS chr2-1 0055 OG M1 ERAD2B (PAS_chr2-1_0055_ERAD2B)
   PAS_chr2-1_0055_OG_M1_misf => PAS_chr2-1_0055_OG_M1_misf_G1  (endoplasmic reticulum)

11486. PAS_chr2-1_0055_OG_M1_ER no real function3 (PAS_chr2-1_0055_ERAD3B)
   PAS_chr2-1_0055_OG_M1_misf_G1 => PAS_chr2-1_0055_OG_M1_misf_G2  (endoplasmic reticulum)

11487. PAS_chr2-1_0055_OG_M1_ER no real function4 (PAS_chr2-1_0055_ERAD4B)
   PAS_chr2-1_0055_OG_M1_misf_G2 => PAS_chr2-1_0055_OG_M1_misf_G3  (endoplasmic reticulum)

11488. PAS chr2-1 0055 OG M1 GPImisfoldII (PAS_chr2-1_0055_ERAD5B)
   PAS_chr2-1_0055_OG_M1_misf_G3 => PAS_chr2-1_0055_OG_M1_misf_G4  (endoplasmic reticulum)

11489. PAS_chr2-1_0055_OG_M1_Survaliancecplx formation of misfoled protein_Yos9p_Hrd3p_Hrd1p_Usa1p_Der1p (PAS_chr2-1_0055_ERADL_sec_Ubc6p_Ubc7p_Yos9p_Hrd1p_Hrd3p_Der1p_Usa1p_complex)
   PAS_chr2-1_0055_OG_M1_misf_G4 => PAS_chr2-1_0055_OG_M1_misf_G5  (endoplasmic reticulum)

11490. PAS chr2-1 0055 OG M1 cycle accumulation (PAS_chr2-1_0055_cycle_accumulation)
   PAS_chr2-1_0055_OG_M1_misf => PAS_chr2-1_0055_OG_M1_misf2  (endoplasmic reticulum)

11491. PAS chr2-1 0055 OG M1 cycle accumulation sec acc kar2p complex (PAS_chr2-1_0055_cycle_accumulation_sec_acc_Kar2p_complex)
   180 ATP + 180 H2O + PAS_chr2-1_0055_OG_M1_misf2 => 180 ADP + 180 Phosphate + 180 H+ + PAS_chr2-1_0055_OG_M1_misfolding_acc  (endoplasmic reticulum)

11492. PAS_chr2-1_0055_OG_M1_COPII_TransM_ERGL1B_sec_Sec12p_Sar1p_Sec23p_Sec24p_Bet1p_Bos1p_complex Pre budding complex forming for soluble proteins (PAS_chr2-1_0055_COPII_TransM_ERGL1B_sec_Sec12p_Sar1p_Sec23p_Sec24p_Bet1p_Bos1p_complex)
   H2O + GTP + PAS_chr2-1_0055_OG_M1 => Phosphate + H+ + GDP + PAS_chr2-1_0055_OG_M1_COP_coated  (endoplasmic reticulum)

11493. PAS_chr2-1_0055_OG_M1_COPII_TransM_ERGL1B_sec_Sec12p_Sar1p_Shl23p_Lst1p_Bet1p_Bos1p_complex Pre budding complex forming for soluble proteins (PAS_chr2-1_0055_COPII_TransM_ERGL1B_sec_Sec12p_Sar1p_Shl23p_Lst1p_Bet1p_Bos1p_complex)
   H2O + GTP + PAS_chr2-1_0055_OG_M1 => Phosphate + H+ + GDP + PAS_chr2-1_0055_OG_M1_COP_coated  (endoplasmic reticulum)

11494. PAS_chr2-1_0057_Post_translation_PSTA_sec_RAC_complex
   PAS_chr2-1_0057_peptide => PAS_chr2-1_0057_translocate_1  (cytoplasm)

11495. PAS_chr2-1_0057_Post_translation_PSTA_sec_Ssa1_Ydj1_Snl1_complex
   H2O + ATP + PAS_chr2-1_0057_translocate_1 => H+ + Phosphate + ADP + PAS_chr2-1_0057_translocate_2  (cytoplasm)

11496. PAS_chr2-1_0057_Post_translation_PSTA_sec_SEC61SEC63C_complex
   PAS_chr2-1_0057_translocate_2 => PAS_chr2-1_0057_translocate_3  (cytoplasm)

11497. PAS_chr2-1_0060 folding into c (PAS_chr2-1_0060_folding_c)
   PAS_chr2-1_0060_peptide => PAS_chr2-1_0060_folding  (cytoplasm)

11498. PAS_chr2-1_0060 Misfolding (PAS_chr2-1_0060_misfold_c)
   PAS_chr2-1_0060_folding => PAS_chr2-1_0060_misfolding  (cytoplasm)

11499. PAS_chr2-1_0060 Misfolding (PAS_chr2-1_0060_degradation_misfolding_c)
   PAS_chr2-1_0060_misfolding => PAS_chr2-1_0060_subunit  (cytoplasm)

11500. r_PAS_chr2-1_0060_subunit_degradation
   301 H2O + 301 ATP + PAS_chr2-1_0060_subunit => 301 H+ + 301 Phosphate + 16 L-Glutamine + 18 L-Glutamate + 301 ADP + 7 L-Methionine + 19 L-Serine + 11 L-Alanine + 14 L-Aspartate + 11 Glycine + 12 L-Asparagine + 7 L-Arginine + 2 L-Tryptophan + 17 L-Phenylalanine + 13 L-Lysine + 3 L-Tyrosine + 16 L-Threonine + 2 L-Cysteine + 20 L-Leucine + 6 L-Histidine + 13 L-Valine + 13 L-Proline + 13 L-Isoleucine  (cytoplasm)

11501. PAS_chr2-1_0065_Post_translation_PSTA_sec_RAC_complex
   PAS_chr2-1_0065_peptide => PAS_chr2-1_0065_translocate_1  (cytoplasm)

11502. PAS_chr2-1_0065_Post_translation_PSTA_sec_Ssa1_Ydj1_Snl1_complex
   H2O + ATP + PAS_chr2-1_0065_translocate_1 => H+ + Phosphate + ADP + PAS_chr2-1_0065_translocate_2  (cytoplasm)

11503. PAS_chr2-1_0065_Post_translation_PSTA_sec_SEC61SEC63C_complex
   PAS_chr2-1_0065_translocate_2 => PAS_chr2-1_0065_translocate_3  (cytoplasm)

11504. PAS_chr2-1_0067 folding into c (PAS_chr2-1_0067_folding_c)
   PAS_chr2-1_0067_peptide => PAS_chr2-1_0067_folding  (cytoplasm)

11505. PAS_chr2-1_0067 Misfolding (PAS_chr2-1_0067_misfold_c)
   PAS_chr2-1_0067_folding => PAS_chr2-1_0067_misfolding  (cytoplasm)

11506. PAS_chr2-1_0067 Misfolding (PAS_chr2-1_0067_degradation_misfolding_c)
   PAS_chr2-1_0067_misfolding => PAS_chr2-1_0067_subunit  (cytoplasm)

11507. r_PAS_chr2-1_0067_subunit_degradation
   508 H2O + 508 ATP + PAS_chr2-1_0067_subunit => 508 H+ + 508 Phosphate + 18 L-Glutamine + 40 L-Glutamate + 508 ADP + 8 L-Methionine + 34 L-Serine + 22 L-Alanine + 19 L-Aspartate + 28 Glycine + 16 L-Asparagine + 12 L-Arginine + 2 L-Tryptophan + 15 L-Phenylalanine + 36 L-Lysine + 10 L-Tyrosine + 24 L-Threonine + 3 L-Cysteine + 40 L-Leucine + 8 L-Histidine + 24 L-Valine + 15 L-Proline + 18 L-Isoleucine  (cytoplasm)

11508. PAS_chr2-1_0072_Post_translation_PSTA_sec_RAC_complex
   PAS_chr2-1_0072_peptide => PAS_chr2-1_0072_translocate_1  (cytoplasm)

11509. PAS_chr2-1_0072_Post_translation_PSTA_sec_Ssa1_Ydj1_Snl1_complex
   H2O + ATP + PAS_chr2-1_0072_translocate_1 => H+ + Phosphate + ADP + PAS_chr2-1_0072_translocate_2  (cytoplasm)

11510. PAS_chr2-1_0072_Post_translation_PSTA_sec_SEC61SEC63C_complex
   PAS_chr2-1_0072_translocate_2 => PAS_chr2-1_0072_translocate_3  (cytoplasm)

11511. PAS_chr2-1_0093 folding into c (PAS_chr2-1_0093_folding_c)
   PAS_chr2-1_0093_peptide => PAS_chr2-1_0093_folding  (cytoplasm)

11512. PAS_chr2-1_0093 Misfolding (PAS_chr2-1_0093_misfold_c)
   PAS_chr2-1_0093_folding => PAS_chr2-1_0093_misfolding  (cytoplasm)

11513. PAS_chr2-1_0093 Misfolding (PAS_chr2-1_0093_degradation_misfolding_c)
   PAS_chr2-1_0093_misfolding => PAS_chr2-1_0093_subunit  (cytoplasm)

11514. r_PAS_chr2-1_0093_subunit_degradation
   574 H2O + 574 ATP + PAS_chr2-1_0093_subunit => 574 H+ + 574 Phosphate + 8 L-Glutamine + 29 L-Glutamate + 574 ADP + 3 L-Methionine + 33 L-Serine + 24 L-Alanine + 22 L-Aspartate + 34 Glycine + 28 L-Asparagine + 13 L-Arginine + 2 L-Tryptophan + 22 L-Phenylalanine + 36 L-Lysine + 18 L-Tyrosine + 25 L-Threonine + L-Cysteine + 40 L-Leucine + 7 L-Histidine + 26 L-Valine + 17 L-Proline + 55 L-Isoleucine  (cytoplasm)

11515. PAS_chr2-1_0101 folding into c (PAS_chr2-1_0101_folding_c)
   PAS_chr2-1_0101_peptide => PAS_chr2-1_0101_folding  (cytoplasm)

11516. PAS_chr2-1_0101 Misfolding (PAS_chr2-1_0101_misfold_c)
   PAS_chr2-1_0101_folding => PAS_chr2-1_0101_misfolding  (cytoplasm)

11517. PAS_chr2-1_0101 Misfolding (PAS_chr2-1_0101_degradation_misfolding_c)
   PAS_chr2-1_0101_misfolding => PAS_chr2-1_0101_subunit  (cytoplasm)

11518. r_PAS_chr2-1_0101_subunit_degradation
   452 H2O + 452 ATP + PAS_chr2-1_0101_subunit => 452 H+ + 452 Phosphate + 16 L-Glutamine + 20 L-Glutamate + 452 ADP + 8 L-Methionine + 28 L-Serine + 15 L-Alanine + 30 L-Aspartate + 15 Glycine + 17 L-Asparagine + 13 L-Arginine + 3 L-Tryptophan + 18 L-Phenylalanine + 31 L-Lysine + 11 L-Tyrosine + 20 L-Threonine + 5 L-Cysteine + 37 L-Leucine + 9 L-Histidine + 23 L-Valine + 6 L-Proline + 24 L-Isoleucine  (cytoplasm)

11519. PAS_chr2-1_0103 signal peptide recognition (PAS_chr2-1_0103_co_translation_TC_sec_SRPC_complex)
   PAS_chr2-1_0103_peptide => PAS_chr2-1_0103_translocate_1  (cytoplasm)

11520. PAS_chr2-1_0103 signal peptide recognition (PAS_chr2-1_0103_co_translation_TC_sec_SRC_complex)
   PAS_chr2-1_0103_translocate_1 => PAS_chr2-1_0103_translocate_2  (cytoplasm)

11521. Biding of PAS_chr2-1_0103-SRPC-SRC to the translocator SEC61C SRCPC and SRC dissociation (PAS_chr2-1_0103_co_translation_TC_sec_SEC61C_complex)
   2 H2O + 2 GTP + PAS_chr2-1_0103_translocate_2 => H+ + 2 Phosphate + 2 GDP + PAS_chr2-1_0103_translocate_3  (cytoplasm)

11522. Biding of PAS_chr2-1_0103-SRPC-SRC to the translocator SEC61C alternative SRCPC and SRC dissociation (PAS_chr2-1_0103_co_translation_TC_sec_SSH1C_complex)
   2 H2O + 2 GTP + PAS_chr2-1_0103_translocate_2 => H+ + 2 Phosphate + 2 GDP + PAS_chr2-1_0103_translocate_3  (cytoplasm)

11523. PAS_chr2-1_0107 folding into c (PAS_chr2-1_0107_folding_c)
   PAS_chr2-1_0107_peptide => PAS_chr2-1_0107_folding  (cytoplasm)

11524. PAS_chr2-1_0107 Misfolding (PAS_chr2-1_0107_misfold_c)
   PAS_chr2-1_0107_folding => PAS_chr2-1_0107_misfolding  (cytoplasm)

11525. PAS_chr2-1_0107 Misfolding (PAS_chr2-1_0107_degradation_misfolding_c)
   PAS_chr2-1_0107_misfolding => PAS_chr2-1_0107_subunit  (cytoplasm)

11526. r_PAS_chr2-1_0107_subunit_degradation
   579 H2O + 579 ATP + PAS_chr2-1_0107_subunit => 579 H+ + 579 Phosphate + 18 L-Glutamine + 34 L-Glutamate + 579 ADP + 8 L-Methionine + 32 L-Serine + 31 L-Alanine + 23 L-Aspartate + 27 Glycine + 20 L-Asparagine + 19 L-Arginine + 7 L-Tryptophan + 32 L-Phenylalanine + 30 L-Lysine + 14 L-Tyrosine + 22 L-Threonine + 8 L-Cysteine + 38 L-Leucine + 11 L-Histidine + 25 L-Valine + 23 L-Proline + 25 L-Isoleucine  (cytoplasm)

11527. PAS_chr2-1_0110 folding into c (PAS_chr2-1_0110_folding_c)
   PAS_chr2-1_0110_peptide => PAS_chr2-1_0110_folding  (cytoplasm)

11528. PAS_chr2-1_0110 Misfolding (PAS_chr2-1_0110_misfold_c)
   PAS_chr2-1_0110_folding => PAS_chr2-1_0110_misfolding  (cytoplasm)

11529. PAS_chr2-1_0110 Misfolding (PAS_chr2-1_0110_degradation_misfolding_c)
   PAS_chr2-1_0110_misfolding => PAS_chr2-1_0110_subunit  (cytoplasm)

11530. r_PAS_chr2-1_0110_subunit_degradation
   583 H2O + 583 ATP + PAS_chr2-1_0110_subunit => 583 H+ + 583 Phosphate + 15 L-Glutamine + 38 L-Glutamate + 583 ADP + 13 L-Methionine + 35 L-Serine + 22 L-Alanine + 30 L-Aspartate + 20 Glycine + 19 L-Asparagine + 28 L-Arginine + 7 L-Tryptophan + 12 L-Phenylalanine + 32 L-Lysine + 24 L-Tyrosine + 20 L-Threonine + 5 L-Cysteine + 39 L-Leucine + 7 L-Histidine + 29 L-Valine + 17 L-Proline + 38 L-Isoleucine  (cytoplasm)

11531. PAS_chr2-1_0115 folding into c (PAS_chr2-1_0115_folding_c)
   PAS_chr2-1_0115_peptide => PAS_chr2-1_0115_folding  (cytoplasm)

11532. PAS_chr2-1_0115 Misfolding (PAS_chr2-1_0115_misfold_c)
   PAS_chr2-1_0115_folding => PAS_chr2-1_0115_misfolding  (cytoplasm)

11533. PAS_chr2-1_0115 Misfolding (PAS_chr2-1_0115_degradation_misfolding_c)
   PAS_chr2-1_0115_misfolding => PAS_chr2-1_0115_subunit  (cytoplasm)

11534. r_PAS_chr2-1_0115_subunit_degradation
   705 H2O + 705 ATP + PAS_chr2-1_0115_subunit => 705 H+ + 705 Phosphate + 15 L-Glutamine + 29 L-Glutamate + 705 ADP + 8 L-Methionine + 32 L-Serine + 35 L-Alanine + 35 L-Aspartate + 35 Glycine + 19 L-Asparagine + 37 L-Arginine + 9 L-Tryptophan + 32 L-Phenylalanine + 33 L-Lysine + 23 L-Tyrosine + 29 L-Threonine + 7 L-Cysteine + 55 L-Leucine + 13 L-Histidine + 33 L-Valine + 39 L-Proline + 26 L-Isoleucine  (cytoplasm)

11535. PAS_chr2-1_0121 folding into c (PAS_chr2-1_0121_folding_c)
   PAS_chr2-1_0121_peptide => PAS_chr2-1_0121_folding  (cytoplasm)

11536. PAS_chr2-1_0121 Misfolding (PAS_chr2-1_0121_misfold_c)
   PAS_chr2-1_0121_folding => PAS_chr2-1_0121_misfolding  (cytoplasm)

11537. PAS_chr2-1_0121 Misfolding (PAS_chr2-1_0121_degradation_misfolding_c)
   PAS_chr2-1_0121_misfolding => PAS_chr2-1_0121_subunit  (cytoplasm)

11538. r_PAS_chr2-1_0121_subunit_degradation
   274 H2O + 274 ATP + PAS_chr2-1_0121_subunit => 274 H+ + 274 Phosphate + 10 L-Glutamine + 20 L-Glutamate + 274 ADP + 4 L-Methionine + 14 L-Serine + 14 L-Alanine + 8 L-Aspartate + 16 Glycine + 11 L-Asparagine + 10 L-Arginine + 2 L-Tryptophan + 4 L-Phenylalanine + 18 L-Lysine + 3 L-Tyrosine + 4 L-Threonine + L-Cysteine + 22 L-Leucine + 6 L-Histidine + 12 L-Valine + 8 L-Proline + 25 L-Isoleucine  (cytoplasm)

11539. PAS_chr2-1_0129_Post_translation_PSTA_sec_RAC_complex
   PAS_chr2-1_0129_peptide => PAS_chr2-1_0129_translocate_1  (cytoplasm)

11540. PAS_chr2-1_0129_Post_translation_PSTA_sec_Ssa1_Ydj1_Snl1_complex
   H2O + ATP + PAS_chr2-1_0129_translocate_1 => H+ + Phosphate + ADP + PAS_chr2-1_0129_translocate_2  (cytoplasm)

11541. PAS_chr2-1_0129_Post_translation_PSTA_sec_SEC61SEC63C_complex
   PAS_chr2-1_0129_translocate_2 => PAS_chr2-1_0129_translocate_3  (cytoplasm)

11542. PAS_chr2-1_0129_OG_EROG_Pmt2p_Pmt5p_Pmt1p_Pmt6p_Pmt4p_complex ER O-glycosylation (PAS_chr2-1_0129_OG_EROG_sec_Pmt2p_Pmt5p_Pmt1p_Pmt6p_Pmt4p_complex)
   Dolichyl phosphate D-mannose + PAS_chr2-1_0129 => Dolichyl phosphate + PAS_chr2-1_0129_OG_M1  (endoplasmic reticulum)

11543. PAS chr2-1 0129 OG M1 ERAD misfold sec Kar2p complex (PAS_chr2-1_0129_misfold_ERAD_sec_Kar2p_complex)
   15 ATP + 15 H2O + PAS_chr2-1_0129_OG_M1 => 15 ADP + 15 Phosphate + 15 H+ + PAS_chr2-1_0129_OG_M1_misf  (endoplasmic reticulum)

11544. PAS chr2-1 0129 OG M1 ERAD2B (PAS_chr2-1_0129_ERAD2B)
   PAS_chr2-1_0129_OG_M1_misf => PAS_chr2-1_0129_OG_M1_misf_G1  (endoplasmic reticulum)

11545. PAS_chr2-1_0129_OG_M1_ER no real function3 (PAS_chr2-1_0129_ERAD3B)
   PAS_chr2-1_0129_OG_M1_misf_G1 => PAS_chr2-1_0129_OG_M1_misf_G2  (endoplasmic reticulum)

11546. PAS_chr2-1_0129_OG_M1_ER no real function4 (PAS_chr2-1_0129_ERAD4B)
   PAS_chr2-1_0129_OG_M1_misf_G2 => PAS_chr2-1_0129_OG_M1_misf_G3  (endoplasmic reticulum)

11547. PAS chr2-1 0129 OG M1 GPImisfoldII (PAS_chr2-1_0129_ERAD5B)
   PAS_chr2-1_0129_OG_M1_misf_G3 => PAS_chr2-1_0129_OG_M1_misf_G4  (endoplasmic reticulum)

11548. PAS_chr2-1_0129_OG_M1_Survaliancecplx formation of misfoled protein_Yos9p_Hrd3p_Hrd1p_Usa1p_Der1p (PAS_chr2-1_0129_ERADL_sec_Ubc6p_Ubc7p_Yos9p_Hrd1p_Hrd3p_Der1p_Usa1p_complex)
   PAS_chr2-1_0129_OG_M1_misf_G4 => PAS_chr2-1_0129_OG_M1_misf_G5  (endoplasmic reticulum)

11549. PAS chr2-1 0129 OG M1 cycle accumulation (PAS_chr2-1_0129_cycle_accumulation)
   PAS_chr2-1_0129_OG_M1_misf => PAS_chr2-1_0129_OG_M1_misf2  (endoplasmic reticulum)

11550. PAS chr2-1 0129 OG M1 cycle accumulation sec acc kar2p complex (PAS_chr2-1_0129_cycle_accumulation_sec_acc_Kar2p_complex)
   150 ATP + 150 H2O + PAS_chr2-1_0129_OG_M1_misf2 => 150 ADP + 150 Phosphate + 150 H+ + PAS_chr2-1_0129_OG_M1_misfolding_acc  (endoplasmic reticulum)

11551. PAS_chr2-1_0129_OG_M1_COPII_TransM_ERGL1B_sec_Sec12p_Sar1p_Sec23p_Sec24p_Bet1p_Bos1p_complex Pre budding complex forming for soluble proteins (PAS_chr2-1_0129_COPII_TransM_ERGL1B_sec_Sec12p_Sar1p_Sec23p_Sec24p_Bet1p_Bos1p_complex)
   H2O + GTP + PAS_chr2-1_0129_OG_M1 => Phosphate + H+ + GDP + PAS_chr2-1_0129_OG_M1_COP_coated  (endoplasmic reticulum)

11552. PAS_chr2-1_0129_OG_M1_COPII_TransM_ERGL1B_sec_Sec12p_Sar1p_Shl23p_Lst1p_Bet1p_Bos1p_complex Pre budding complex forming for soluble proteins (PAS_chr2-1_0129_COPII_TransM_ERGL1B_sec_Sec12p_Sar1p_Shl23p_Lst1p_Bet1p_Bos1p_complex)
   H2O + GTP + PAS_chr2-1_0129_OG_M1 => Phosphate + H+ + GDP + PAS_chr2-1_0129_OG_M1_COP_coated  (endoplasmic reticulum)

11553. PAS_chr2-1_0140_Post_translation_PSTA_sec_RAC_complex
   PAS_chr2-1_0140_peptide => PAS_chr2-1_0140_translocate_1  (cytoplasm)

11554. PAS_chr2-1_0140_Post_translation_PSTA_sec_Ssa1_Ydj1_Snl1_complex
   H2O + ATP + PAS_chr2-1_0140_translocate_1 => H+ + Phosphate + ADP + PAS_chr2-1_0140_translocate_2  (cytoplasm)

11555. PAS_chr2-1_0140_Post_translation_PSTA_sec_SEC61SEC63C_complex
   PAS_chr2-1_0140_translocate_2 => PAS_chr2-1_0140_translocate_3  (cytoplasm)

11556. PAS_chr2-1_0140_OG_EROG_Pmt2p_Pmt5p_Pmt1p_Pmt6p_Pmt4p_complex ER O-glycosylation (PAS_chr2-1_0140_OG_EROG_sec_Pmt2p_Pmt5p_Pmt1p_Pmt6p_Pmt4p_complex)
   Dolichyl phosphate D-mannose + PAS_chr2-1_0140 => Dolichyl phosphate + PAS_chr2-1_0140_OG_M1  (endoplasmic reticulum)

11557. PAS chr2-1 0140 OG M1 ERAD misfold sec Kar2p complex (PAS_chr2-1_0140_misfold_ERAD_sec_Kar2p_complex)
   17 ATP + 17 H2O + PAS_chr2-1_0140_OG_M1 => 17 ADP + 17 Phosphate + 17 H+ + PAS_chr2-1_0140_OG_M1_misf  (endoplasmic reticulum)

11558. PAS chr2-1 0140 OG M1 ERAD2B (PAS_chr2-1_0140_ERAD2B)
   PAS_chr2-1_0140_OG_M1_misf => PAS_chr2-1_0140_OG_M1_misf_G1  (endoplasmic reticulum)

11559. PAS_chr2-1_0140_OG_M1_ER no real function3 (PAS_chr2-1_0140_ERAD3B)
   PAS_chr2-1_0140_OG_M1_misf_G1 => PAS_chr2-1_0140_OG_M1_misf_G2  (endoplasmic reticulum)

11560. PAS_chr2-1_0140_OG_M1_ER no real function4 (PAS_chr2-1_0140_ERAD4B)
   PAS_chr2-1_0140_OG_M1_misf_G2 => PAS_chr2-1_0140_OG_M1_misf_G3  (endoplasmic reticulum)

11561. PAS chr2-1 0140 OG M1 GPImisfoldII (PAS_chr2-1_0140_ERAD5B)
   PAS_chr2-1_0140_OG_M1_misf_G3 => PAS_chr2-1_0140_OG_M1_misf_G4  (endoplasmic reticulum)

11562. PAS chr2-1 0140 OG M1 sec Ubc6p Ubc7p Hrd1p Hrd3p Der1p complex (PAS_chr2-1_0140_ERADM_sec_Ubc6p_Ubc7p_Hrd1p_Hrd3p_Der1p_complex)
   PAS_chr2-1_0140_OG_M1_misf_G4 => PAS_chr2-1_0140_OG_M1_misf_G5  (endoplasmic reticulum)

11563. PAS chr2-1 0140 OG M1 ERADM2 sec Ubc6p Ubc7p Doa10p complex (PAS_chr2-1_0140_ERADM2_sec_Ubc6p_Ubc7p_Doa10p_complex)
   PAS_chr2-1_0140_OG_M1_misf_G4 => PAS_chr2-1_0140_OG_M1_misf_G5  (endoplasmic reticulum)

11564. PAS chr2-1 0140 OG M1 cycle accumulation (PAS_chr2-1_0140_cycle_accumulation)
   PAS_chr2-1_0140_OG_M1_misf => PAS_chr2-1_0140_OG_M1_misf2  (endoplasmic reticulum)

11565. PAS chr2-1 0140 OG M1 cycle accumulation sec acc kar2p complex (PAS_chr2-1_0140_cycle_accumulation_sec_acc_Kar2p_complex)
   170 ATP + 170 H2O + PAS_chr2-1_0140_OG_M1_misf2 => 170 ADP + 170 Phosphate + 170 H+ + PAS_chr2-1_0140_OG_M1_misfolding_acc  (endoplasmic reticulum)

11566. PAS_chr2-1_0140_OG_M1_COPII_TransM_ERGL1B_sec_Sec12p_Sar1p_Sec23p_Sec24p_Bet1p_Bos1p_complex Pre budding complex forming for soluble proteins (PAS_chr2-1_0140_COPII_TransM_ERGL1B_sec_Sec12p_Sar1p_Sec23p_Sec24p_Bet1p_Bos1p_complex)
   H2O + GTP + PAS_chr2-1_0140_OG_M1 => Phosphate + H+ + GDP + PAS_chr2-1_0140_OG_M1_COP_coated  (endoplasmic reticulum)

11567. PAS_chr2-1_0140_OG_M1_COPII_TransM_ERGL1B_sec_Sec12p_Sar1p_Shl23p_Lst1p_Bet1p_Bos1p_complex Pre budding complex forming for soluble proteins (PAS_chr2-1_0140_COPII_TransM_ERGL1B_sec_Sec12p_Sar1p_Shl23p_Lst1p_Bet1p_Bos1p_complex)
   H2O + GTP + PAS_chr2-1_0140_OG_M1 => Phosphate + H+ + GDP + PAS_chr2-1_0140_OG_M1_COP_coated  (endoplasmic reticulum)

11568. PAS_chr2-1_0158 folding into c (PAS_chr2-1_0158_folding_c)
   PAS_chr2-1_0158_peptide => PAS_chr2-1_0158_folding  (cytoplasm)

11569. PAS_chr2-1_0158 Misfolding (PAS_chr2-1_0158_misfold_c)
   PAS_chr2-1_0158_folding => PAS_chr2-1_0158_misfolding  (cytoplasm)

11570. PAS_chr2-1_0158 Misfolding (PAS_chr2-1_0158_degradation_misfolding_c)
   PAS_chr2-1_0158_misfolding => PAS_chr2-1_0158_subunit  (cytoplasm)

11571. r_PAS_chr2-1_0158_subunit_degradation
   699 H2O + 699 ATP + PAS_chr2-1_0158_subunit => 699 H+ + 699 Phosphate + 21 L-Glutamine + 38 L-Glutamate + 699 ADP + 12 L-Methionine + 40 L-Serine + 29 L-Alanine + 37 L-Aspartate + 31 Glycine + 24 L-Asparagine + 28 L-Arginine + 2 L-Tryptophan + 20 L-Phenylalanine + 35 L-Lysine + 25 L-Tyrosine + 34 L-Threonine + 3 L-Cysteine + 45 L-Leucine + 14 L-Histidine + 39 L-Valine + 28 L-Proline + 34 L-Isoleucine  (cytoplasm)

11572. PAS_chr2-1_0160 folding into c (PAS_chr2-1_0160_folding_c)
   PAS_chr2-1_0160_peptide => PAS_chr2-1_0160_folding  (cytoplasm)

11573. PAS_chr2-1_0160 Misfolding (PAS_chr2-1_0160_misfold_c)
   PAS_chr2-1_0160_folding => PAS_chr2-1_0160_misfolding  (cytoplasm)

11574. PAS_chr2-1_0160 Misfolding (PAS_chr2-1_0160_degradation_misfolding_c)
   PAS_chr2-1_0160_misfolding => PAS_chr2-1_0160_subunit  (cytoplasm)

11575. r_PAS_chr2-1_0160_subunit_degradation
   998 H2O + 998 ATP + PAS_chr2-1_0160_subunit => 998 H+ + 998 Phosphate + 27 L-Glutamine + 57 L-Glutamate + 998 ADP + 9 L-Methionine + 54 L-Serine + 69 L-Alanine + 49 L-Aspartate + 41 Glycine + 30 L-Asparagine + 34 L-Arginine + 9 L-Tryptophan + 38 L-Phenylalanine + 63 L-Lysine + 26 L-Tyrosine + 35 L-Threonine + 2 L-Cysteine + 65 L-Leucine + 12 L-Histidine + 70 L-Valine + 36 L-Proline + 43 L-Isoleucine  (cytoplasm)

11576. PAS_chr2-1_0173 folding into c (PAS_chr2-1_0173_folding_c)
   PAS_chr2-1_0173_peptide => PAS_chr2-1_0173_folding  (cytoplasm)

11577. PAS_chr2-1_0173 Misfolding (PAS_chr2-1_0173_misfold_c)
   PAS_chr2-1_0173_folding => PAS_chr2-1_0173_misfolding  (cytoplasm)

11578. PAS_chr2-1_0173 Misfolding (PAS_chr2-1_0173_degradation_misfolding_c)
   PAS_chr2-1_0173_misfolding => PAS_chr2-1_0173_subunit  (cytoplasm)

11579. r_PAS_chr2-1_0173_subunit_degradation
   1111 H2O + 1111 ATP + PAS_chr2-1_0173_subunit => 1111 H+ + 1111 Phosphate + 37 L-Glutamine + 63 L-Glutamate + 1111 ADP + 7 L-Methionine + 53 L-Serine + 48 L-Alanine + 50 L-Aspartate + 51 Glycine + 53 L-Asparagine + 35 L-Arginine + 19 L-Tryptophan + 42 L-Phenylalanine + 58 L-Lysine + 33 L-Tyrosine + 44 L-Threonine + 5 L-Cysteine + 80 L-Leucine + 19 L-Histidine + 61 L-Valine + 31 L-Proline + 67 L-Isoleucine  (cytoplasm)

11580. PAS_chr2-1_0178 folding into c (PAS_chr2-1_0178_folding_c)
   PAS_chr2-1_0178_peptide => PAS_chr2-1_0178_folding  (cytoplasm)

11581. PAS_chr2-1_0178 Misfolding (PAS_chr2-1_0178_misfold_c)
   PAS_chr2-1_0178_folding => PAS_chr2-1_0178_misfolding  (cytoplasm)

11582. PAS_chr2-1_0178 Misfolding (PAS_chr2-1_0178_degradation_misfolding_c)
   PAS_chr2-1_0178_misfolding => PAS_chr2-1_0178_subunit  (cytoplasm)

11583. r_PAS_chr2-1_0178_subunit_degradation
   1389 H2O + 1389 ATP + PAS_chr2-1_0178_subunit => 1389 H+ + 1389 Phosphate + 33 L-Glutamine + 57 L-Glutamate + 1389 ADP + 20 L-Methionine + 101 L-Serine + 57 L-Alanine + 67 L-Aspartate + 54 Glycine + 69 L-Asparagine + 51 L-Arginine + 9 L-Tryptophan + 53 L-Phenylalanine + 73 L-Lysine + 41 L-Tyrosine + 81 L-Threonine + 10 L-Cysteine + 87 L-Leucine + 24 L-Histidine + 66 L-Valine + 59 L-Proline + 58 L-Isoleucine  (cytoplasm)

11584. PAS_chr2-1_0191 folding into c (PAS_chr2-1_0191_folding_c)
   PAS_chr2-1_0191_peptide => PAS_chr2-1_0191_folding  (cytoplasm)

11585. PAS_chr2-1_0191 Misfolding (PAS_chr2-1_0191_misfold_c)
   PAS_chr2-1_0191_folding => PAS_chr2-1_0191_misfolding  (cytoplasm)

11586. PAS_chr2-1_0191 Misfolding (PAS_chr2-1_0191_degradation_misfolding_c)
   PAS_chr2-1_0191_misfolding => PAS_chr2-1_0191_subunit  (cytoplasm)

11587. r_PAS_chr2-1_0191_subunit_degradation
   582 H2O + 582 ATP + PAS_chr2-1_0191_subunit => 582 H+ + 582 Phosphate + 11 L-Glutamine + 21 L-Glutamate + 582 ADP + 8 L-Methionine + 37 L-Serine + 39 L-Alanine + 28 L-Aspartate + 36 Glycine + 26 L-Asparagine + 15 L-Arginine + 2 L-Tryptophan + 15 L-Phenylalanine + 32 L-Lysine + 27 L-Tyrosine + 25 L-Threonine + 4 L-Cysteine + 44 L-Leucine + 5 L-Histidine + 34 L-Valine + 18 L-Proline + 22 L-Isoleucine  (cytoplasm)

11588. PAS_chr2-1_0198 folding into c (PAS_chr2-1_0198_folding_c)
   PAS_chr2-1_0198_peptide => PAS_chr2-1_0198_folding  (cytoplasm)

11589. PAS_chr2-1_0198 Misfolding (PAS_chr2-1_0198_misfold_c)
   PAS_chr2-1_0198_folding => PAS_chr2-1_0198_misfolding  (cytoplasm)

11590. PAS_chr2-1_0198 Misfolding (PAS_chr2-1_0198_degradation_misfolding_c)
   PAS_chr2-1_0198_misfolding => PAS_chr2-1_0198_subunit  (cytoplasm)

11591. r_PAS_chr2-1_0198_subunit_degradation
   514 H2O + 514 ATP + PAS_chr2-1_0198_subunit => 514 H+ + 514 Phosphate + 21 L-Glutamine + 27 L-Glutamate + 514 ADP + 3 L-Methionine + 24 L-Serine + 24 L-Alanine + 26 L-Aspartate + 25 Glycine + 10 L-Asparagine + 20 L-Arginine + 6 L-Tryptophan + 21 L-Phenylalanine + 29 L-Lysine + 12 L-Tyrosine + 24 L-Threonine + 2 L-Cysteine + 35 L-Leucine + 12 L-Histidine + 32 L-Valine + 27 L-Proline + 17 L-Isoleucine  (cytoplasm)

11592. PAS_chr2-1_0199_Post_translation_PSTA_sec_RAC_complex
   PAS_chr2-1_0199_peptide => PAS_chr2-1_0199_translocate_1  (cytoplasm)

11593. PAS_chr2-1_0199_Post_translation_PSTA_sec_Ssa1_Ydj1_Snl1_complex
   H2O + ATP + PAS_chr2-1_0199_translocate_1 => H+ + Phosphate + ADP + PAS_chr2-1_0199_translocate_2  (cytoplasm)

11594. PAS_chr2-1_0199_Post_translation_PSTA_sec_SEC61SEC63C_complex
   PAS_chr2-1_0199_translocate_2 => PAS_chr2-1_0199_translocate_3  (cytoplasm)

11595. PAS_chr2-1_0202 folding into c (PAS_chr2-1_0202_folding_c)
   PAS_chr2-1_0202_peptide => PAS_chr2-1_0202_folding  (cytoplasm)

11596. PAS_chr2-1_0202 Misfolding (PAS_chr2-1_0202_misfold_c)
   PAS_chr2-1_0202_folding => PAS_chr2-1_0202_misfolding  (cytoplasm)

11597. PAS_chr2-1_0202 Misfolding (PAS_chr2-1_0202_degradation_misfolding_c)
   PAS_chr2-1_0202_misfolding => PAS_chr2-1_0202_subunit  (cytoplasm)

11598. r_PAS_chr2-1_0202_subunit_degradation
   501 H2O + 501 ATP + PAS_chr2-1_0202_subunit => 501 H+ + 501 Phosphate + 12 L-Glutamine + 28 L-Glutamate + 501 ADP + 11 L-Methionine + 42 L-Serine + 9 L-Alanine + 31 L-Aspartate + 15 Glycine + 18 L-Asparagine + 9 L-Arginine + 5 L-Tryptophan + 29 L-Phenylalanine + 28 L-Lysine + 18 L-Tyrosine + 21 L-Threonine + 5 L-Cysteine + 39 L-Leucine + 11 L-Histidine + 19 L-Valine + 15 L-Proline + 22 L-Isoleucine  (cytoplasm)